Pathway: Biosynthesis of cofactors - Klebsiella ornithinolytica S12 (part 2 of 2)
KEGG pathway ron01240
Organism: Klebsiella ornithinolytica S12 (Prokaryotes > Bacteria > Enterobacteria > Klebsiella)
Derived from the reference map by orthology, which does not show that the pathway is active here.

## Ubiquinone biosynthesis, O2-independent, prokaryotes, chorismate (+ polyprenyl-PP) => ubiquinol (module M00989, complete in this genome)
4) 2-Polyprenylphenol => 2-Polyprenyl-6-hydroxyphenol. 2-Polyprenylphenol + Prephenate + Acceptor <=> 2-Polyprenyl-6-hydroxyphenol + Phenylpyruvate + CO2 + Reduced acceptor (R13439, EC 1.97.1.15). Catalysed by 2-(all-trans-polyprenyl)phenol 6-hydroxylase (prephenate) UbiU: TE10_24790; 2-(all-trans-polyprenyl)phenol 6-hydroxylase (prephenate) UbiV: TE10_24795.
5) 2-Polyprenyl-6-hydroxyphenol => 2-Polyprenyl-6-methoxyphenol. Reaction R08769 (TE10_20075), as in step 5 of module M00117.
6) 2-Polyprenyl-6-methoxyphenol => 2-Methoxy-6-all-trans-polyprenyl-1,4-benzoquinol. 2-Polyprenyl-6-methoxyphenol + Prephenate + Acceptor <=> 2-Methoxy-6-all-trans-polyprenyl-1,4-benzoquinol + Phenylpyruvate + CO2 + Reduced acceptor (R13440, EC 1.97.1.15). Catalysed by 2-(all-trans-polyprenyl)phenol 6-hydroxylase (prephenate) UbiU: TE10_24790; 2-(all-trans-polyprenyl)phenol 6-hydroxylase (prephenate) UbiV: TE10_24795.
7) 2-Methoxy-6-all-trans-polyprenyl-1,4-benzoquinol => 5-Methoxy-2-methyl-3-(all-trans-polyprenyl)benzene-1,4-diol. Reaction R09737 (ubiE), as in step 7 of module M00117.
8) 5-Methoxy-2-methyl-3-(all-trans-polyprenyl)benzene-1,4-diol => 3-Demethylubiquinol. 5-Methoxy-2-methyl-3-(all-trans-polyprenyl)benzene-1,4-diol + Prephenate + Acceptor <=> 3-Demethylubiquinol + Phenylpyruvate + CO2 + Reduced acceptor (R13441, EC 1.97.1.15). Catalysed by 2-(all-trans-polyprenyl)phenol 6-hydroxylase (prephenate) UbiU: TE10_24790; 2-(all-trans-polyprenyl)phenol 6-hydroxylase (prephenate) UbiV: TE10_24795.
9) 3-Demethylubiquinol => Ubiquinol. Reaction R12657 (TE10_20075), as in step 9 of module M00117.

## NAD biosynthesis, aspartate => quinolinate => NAD (module M00115, complete in this genome)
1) L-Aspartate => Iminoaspartate. L-Aspartate + Oxygen <=> Iminoaspartate + Hydrogen peroxide (R00481, EC 1.4.3.16). Catalysed by L-aspartate oxidase: TE10_21355. Alternatively: L-Aspartate + NAD+ <=> Iminoaspartate + NADH + H+ (R07410, EC 1.4.1.21). Catalysed by aspartate dehydrogenase: TE10_23710. Alternatively: L-Aspartate + NADP+ <=> Iminoaspartate + NADPH + H+ (R07407, EC 1.4.1.21). Catalysed by aspartate dehydrogenase: TE10_23710.
2) Iminoaspartate => Quinolinate. Quinolinate + 2 H2O + Orthophosphate <=> Iminoaspartate + Glycerone phosphate (R04292, EC 2.5.1.72). Catalysed by quinolinate synthase: TE10_09575.
3) Quinolinate => Nicotinate D-ribonucleotide. Nicotinate D-ribonucleotide + Diphosphate + CO2 <=> Quinolinate + 5-Phospho-alpha-D-ribose 1-diphosphate (R03348, EC 2.4.2.19). Catalysed by nicotinate-nucleotide pyrophosphorylase (carboxylating): TE10_06305.
4) Nicotinate D-ribonucleotide => Deamino-NAD+. ATP + Nicotinate D-ribonucleotide <=> Diphosphate + Deamino-NAD+ (R03005, EC 2.7.7.18). Catalysed by nicotinate-nucleotide adenylyltransferase: TE10_09170.
5) Deamino-NAD+ => NAD+. ATP + Deamino-NAD+ + Ammonia <=> AMP + Diphosphate + NAD+ (R00189, EC 6.3.1.5). Catalysed by NAD+ synthase: nadE (TE10_12265).

## Pyridoxal phosphate biosynthesis, erythrose-4P => pyridoxal-P (module M00124, complete in this genome)
1) D-Erythrose 4-phosphate <=> 4-Phospho-D-erythronate. D-Erythrose 4-phosphate + NAD+ + H2O <=> 4-Phospho-D-erythronate + NADH + H+ (R01825, EC 1.2.1.72). Catalysed by D-erythrose 4-phosphate dehydrogenase: gapA (TE10_23685).
2) 4-Phospho-D-erythronate <=> 2-Oxo-3-hydroxy-4-phosphobutanoate. 4-Phospho-D-erythronate + NAD+ <=> 2-Oxo-3-hydroxy-4-phosphobutanoate + NADH + H+ (R04210, EC 1.1.1.290). Catalysed by erythronate-4-phosphate dehydrogenase: TE10_20465.
3) 2-Oxo-3-hydroxy-4-phosphobutanoate <=> O-Phospho-4-hydroxy-L-threonine. O-Phospho-4-hydroxy-L-threonine + 2-Oxoglutarate <=> 2-Oxo-3-hydroxy-4-phosphobutanoate + L-Glutamate (R05085, EC 2.6.1.52). Catalysed by phosphoserine aminotransferase: TE10_10405.
4) O-Phospho-4-hydroxy-L-threonine => 2-Amino-3-oxo-4-phosphonooxybutyrate. O-Phospho-4-hydroxy-L-threonine + NAD+ <=> 2-Amino-3-oxo-4-phosphonooxybutyrate + NADH + H+ (R05681, EC 1.1.1.262). Catalysed by 4-hydroxythreonine-4-phosphate dehydrogenase: pdxA (TE10_06025).
5) 2-Amino-3-oxo-4-phosphonooxybutyrate => 3-Amino-2-oxopropyl phosphate. 2-Amino-3-oxo-4-phosphonooxybutyrate <=> 3-Amino-2-oxopropyl phosphate + CO2 (R07406, EC 1.1.1.262). Catalysed by 4-hydroxythreonine-4-phosphate dehydrogenase: pdxA.
6) 3-Amino-2-oxopropyl phosphate => Pyridoxine phosphate. 3-Amino-2-oxopropyl phosphate + 1-Deoxy-D-xylulose 5-phosphate <=> Pyridoxine phosphate + Orthophosphate + 2 H2O (R05838, EC 2.6.99.2). Catalysed by pyridoxine 5-phosphate synthase: TE10_21300.
7) Pyridoxine phosphate => Pyridoxal phosphate. Pyridoxine phosphate + Oxygen <=> Hydrogen peroxide + Pyridoxal phosphate (R00278, EC 1.4.3.5). Catalysed by pyridoxamine 5'-phosphate oxidase: TE10_16140.

## De novo pyrimidine biosynthesis, glutamine (+ PRPP) => UMP (module M00051, complete in this genome)
1) L-Glutamine => Carbamoyl phosphate. 2 ATP + L-Glutamine + HCO3- + H2O <=> 2 ADP + Orthophosphate + L-Glutamate + Carbamoyl phosphate (R00575, EC 6.3.5.5). Catalysed by carbamoyl-phosphate synthase large subunit: carB (TE10_05955); carbamoyl-phosphate synthase small subunit: TE10_05950.
2) Carbamoyl phosphate => N-Carbamoyl-L-aspartate. Carbamoyl phosphate + L-Aspartate <=> Orthophosphate + N-Carbamoyl-L-aspartate (R01397, EC 2.1.3.2). Catalysed by aspartate carbamoyltransferase catalytic subunit: TE10_04770; aspartate carbamoyltransferase regulatory subunit: TE10_04765.
3) N-Carbamoyl-L-aspartate => (S)-Dihydroorotate. (S)-Dihydroorotate + H2O <=> N-Carbamoyl-L-aspartate (R01993, EC 3.5.2.3). Catalysed by dihydroorotase: TE10_04655, TE10_11270.
4) (S)-Dihydroorotate => Orotate. (S)-Dihydroorotate + Quinone <=> Orotate + Hydroquinone (R01868, EC 1.3.5.2). Catalysed by dihydroorotate dehydrogenase: TE10_10555.
5) Orotate + 5-Phospho-alpha-D-ribose 1-diphosphate => Orotidine 5'-phosphate. Orotidine 5'-phosphate + Diphosphate <=> Orotate + 5-Phospho-alpha-D-ribose 1-diphosphate (R01870, EC 2.4.2.10). Catalysed by orotate phosphoribosyltransferase: pyrE (TE10_01615).
6) Orotidine 5'-phosphate => UMP. Orotidine 5'-phosphate <=> UMP + CO2 (R00965, EC 4.1.1.23). Catalysed by orotidine-5'-phosphate decarboxylase: TE10_12565.

## Pyrimidine ribonucleotide biosynthesis, UMP => UDP/UTP,CDP/CTP (module M00052, complete in this genome)
1) UMP <=> UDP. ATP + UMP <=> ADP + UDP (R00158, EC 2.7.4.22). Catalysed by uridylate kinase: TE10_06665.
2) UDP <=> UTP. ATP + UDP <=> ADP + UTP (R00156, EC 2.7.4.6). Catalysed by nucleoside-diphosphate kinase: TE10_21100.
3) UTP => CTP. ATP + UTP + Ammonia <=> ADP + Orthophosphate + CTP (R00571, EC 6.3.4.2). Catalysed by CTP synthase: pyrG (TE10_22570). Alternatively: ATP + UTP + L-Glutamine + H2O <=> ADP + Orthophosphate + CTP + L-Glutamate (R00573, EC 6.3.4.2). Catalysed by CTP synthase: pyrG.
4) CTP <=> CDP. ATP + CDP <=> ADP + CTP (R00570, EC 2.7.4.6). Catalysed by nucleoside-diphosphate kinase: TE10_21100.

## Pantothenate biosynthesis, valine/L-aspartate => pantothenate (module M00119, complete in this genome)
1) L-Valine <=> 3-Methyl-2-oxobutanoic acid. L-Valine + 2-Oxoglutarate <=> 3-Methyl-2-oxobutanoic acid + L-Glutamate (R01214, EC 2.6.1.42). Catalysed by branched-chain amino acid aminotransferase: TE10_02970.
2) 3-Methyl-2-oxobutanoic acid => 2-Dehydropantoate. 5,10-Methylenetetrahydrofolate + 3-Methyl-2-oxobutanoic acid + H2O <=> Tetrahydrofolate + 2-Dehydropantoate (R01226, EC 2.1.2.11). Catalysed by 3-methyl-2-oxobutanoate hydroxymethyltransferase: panB (TE10_06445).
3) 2-Dehydropantoate => (R)-Pantoate. (R)-Pantoate + NADP+ <=> 2-Dehydropantoate + NADPH + H+ (R02472, EC 1.1.1.169). Catalysed by 2-dehydropantoate 2-reductase: TE10_07155, TE10_07645, TE10_12965.
4) New starting compound: L-Aspartate => beta-Alanine. L-Aspartate <=> beta-Alanine + CO2 (R00489, EC 4.1.1.11). Catalysed by aspartate 1-decarboxylase: TE10_06435.
5) (R)-Pantoate + beta-Alanine => Pantothenate. ATP + (R)-Pantoate + beta-Alanine <=> AMP + Diphosphate + Pantothenate (R02473, EC 6.3.2.1). Catalysed by pantoate--beta-alanine ligase: panC (TE10_06440).

## Coenzyme A biosynthesis, pantothenate => CoA (module M00120, complete in this genome)
1) Pantothenate => D-4'-Phosphopantothenate. ATP + Pantothenate <=> ADP + D-4'-Phosphopantothenate (R03018, EC 2.7.1.33). Catalysed by type I pantothenate kinase: TE10_03385.
2) D-4'-Phosphopantothenate => (R)-4'-Phosphopantothenoyl-L-cysteine. CTP + D-4'-Phosphopantothenate + L-Cysteine <=> CMP + Diphosphate + (R)-4'-Phosphopantothenoyl-L-cysteine (R04231, EC 6.3.2.5). Catalysed by phosphopantothenoylcysteine decarboxylase / phosphopantothenate---cysteine ligase: TE10_01600.
3) (R)-4'-Phosphopantothenoyl-L-cysteine => Pantetheine 4'-phosphate. (R)-4'-Phosphopantothenoyl-L-cysteine <=> Pantetheine 4'-phosphate + CO2 (R03269, EC 4.1.1.36). Catalysed by phosphopantothenoylcysteine decarboxylase / phosphopantothenate---cysteine ligase: TE10_01600.
4) Pantetheine 4'-phosphate => Dephospho-CoA. ATP + Pantetheine 4'-phosphate <=> Diphosphate + Dephospho-CoA (R03035, EC 2.7.7.3). Catalysed by pantetheine-phosphate adenylyltransferase: coaD (TE10_01575).
5) Dephospho-CoA => CoA. ATP + Dephospho-CoA <=> ADP + CoA (R00130, EC 2.7.1.24). Catalysed by dephospho-CoA kinase: coaE (TE10_06280).

## Biotin biosynthesis, pimeloyl-ACP/CoA => biotin (module M00123, complete in this genome)
1) Pimeloyl-[acyl-carrier protein] => 8-Amino-7-oxononanoate. Pimeloyl-[acyl-carrier protein] + L-Alanine <=> 8-Amino-7-oxononanoate + Acyl-carrier protein + CO2 (R10124, EC 2.3.1.47). Catalysed by 8-amino-7-oxononanoate synthase: TE10_09730.
2) New starting compound: Pimeloyl-CoA => 8-Amino-7-oxononanoate. Pimeloyl-CoA + L-Alanine <=> 8-Amino-7-oxononanoate + CoA + CO2 (R03210, EC 2.3.1.47). Catalysed by 8-amino-7-oxononanoate synthase: TE10_09730.
3) 8-Amino-7-oxononanoate => 7,8-Diaminononanoate. S-Adenosyl-L-methionine + 8-Amino-7-oxononanoate <=> S-Adenosyl-4-methylthio-2-oxobutanoate + 7,8-Diaminononanoate (R03231, EC 2.6.1.62). Catalysed by adenosylmethionine---8-amino-7-oxononanoate aminotransferase: TE10_09720.
4) 7,8-Diaminononanoate => Dethiobiotin. ATP + 7,8-Diaminononanoate + CO2 <=> ADP + Orthophosphate + Dethiobiotin (R03182, EC 6.3.3.3). Catalysed by dethiobiotin synthetase: bioD (TE10_09740), TE10_15690.
5) Dethiobiotin => Biotin. Dethiobiotin + Sulfur donor + 2 S-Adenosyl-L-methionine + 2 e- + 2 H+ <=> Biotin + 2 L-Methionine + 2 5'-Deoxyadenosine (R01078, EC 2.8.1.6). Catalysed by biotin synthase: TE10_09725.

## Molybdenum cofactor biosynthesis, GTP => molybdenum cofactor (module M00880, complete in this genome)
1) GTP => (8S)-3',8-Cyclo-7,8-dihydroguanosine 5'-triphosphate. GTP + S-Adenosyl-L-methionine + Reduced acceptor <=> (8S)-3',8-Cyclo-7,8-dihydroguanosine 5'-triphosphate + 5'-Deoxyadenosine + L-Methionine + Acceptor (R09394, EC 4.1.99.22). Catalysed by GTP 3',8-cyclase: moaA (TE10_09775).
2) (8S)-3',8-Cyclo-7,8-dihydroguanosine 5'-triphosphate => Precursor Z. (8S)-3',8-Cyclo-7,8-dihydroguanosine 5'-triphosphate + H2O <=> Precursor Z + Diphosphate (R11372, EC 4.6.1.17). Catalysed by cyclic pyranopterin monophosphate synthase: moaC (TE10_09785).
3) Precursor Z => Molybdopterin. Precursor Z + 2 Thiocarboxy-[sulfur-carrier protein] <=> Molybdopterin + 2 Sulfur-carrier protein (R09395, EC 2.8.1.12). Catalysed by molybdopterin synthase catalytic subunit: moaE (TE10_09795).
4) Molybdopterin => Adenylated molybdopterin. ATP + Molybdopterin <=> Diphosphate + Adenylated molybdopterin (R09726, EC 2.7.7.75). Catalysed by molybdopterin adenylyltransferase: TE10_09780; molybdopterin adenylyltransferase: mogA (TE10_05825).
5) Adenylated molybdopterin => Molybdoenzyme molybdenum cofactor. Adenylated molybdopterin + Molybdate <=> Molybdoenzyme molybdenum cofactor + AMP + H2O (R09735, EC 2.10.1.1). Catalysed by molybdopterin molybdotransferase: TE10_10020.

## Adenine ribonucleotide biosynthesis, IMP => ADP,ATP (module M00049, complete in this genome)
1) IMP => N6-(1,2-Dicarboxyethyl)-AMP. GTP + IMP + L-Aspartate <=> GDP + Orthophosphate + N6-(1,2-Dicarboxyethyl)-AMP (R01135, EC 6.3.4.4). Catalysed by adenylosuccinate synthase: TE10_04405.
2) N6-(1,2-Dicarboxyethyl)-AMP => AMP. N6-(1,2-Dicarboxyethyl)-AMP <=> Fumarate + AMP (R01083, EC 4.3.2.2). Catalysed by adenylosuccinate lyase: TE10_11585.
3) AMP => ADP. ATP + AMP <=> 2 ADP (R00127, EC 2.7.4.3). Catalysed by adenylate kinase: adk (TE10_08020).
4) ADP => ATP. ATP + NDP <=> ADP + Nucleoside triphosphate (R00331, EC 2.7.4.6). Catalysed by nucleoside-diphosphate kinase: TE10_21100.

## Lipoic acid biosynthesis, plants and bacteria, octanoyl-ACP => dihydrolipoyl-E2/H (module M00881, complete in this genome)
1) Octanoyl-[acp] => [Lipoyl-carrier protein E2]-N6-octanoyl-L-lysine. Octanoyl-[acp] + Lipoyl-carrier protein E2 <=> [Lipoyl-carrier protein E2]-N6-octanoyl-L-lysine + Acyl-carrier protein (R12427, EC 2.3.1.181). Catalysed by lipoyl(octanoyl) transferase: TE10_09125.
2) [Lipoyl-carrier protein E2]-N6-octanoyl-L-lysine => Enzyme N6-(dihydrolipoyl)lysine. [Lipoyl-carrier protein E2]-N6-octanoyl-L-lysine + [Fe-S] cluster scaffold protein carrying a [4Fe-4S]2+ cluster + 2 S-Adenosyl-L-methionine + 2 Reduced [2Fe-2S] ferredoxin + 8 H+ <=> Enzyme N6-(dihydrolipoyl)lysine + [Fe-S] cluster scaffold protein + 2 Hydrogen sulfide + 4 Fe2+ + 2 L-Methionine + 2 5'-Deoxyadenosine + 2 Oxidized [2Fe-2S] ferredoxin (R12423, EC 2.8.1.8). Catalysed by lipoyl synthase: TE10_09115.
3) From the substrate of step 1: Octanoyl-[acp] => [Glycine cleavage system H]-N6-octanoyl-L-lysine. Octanoyl-[acp] + Glycine cleavage system H <=> [Glycine cleavage system H]-N6-octanoyl-L-lysine + Acyl-carrier protein (R12428, EC 2.3.1.181). Catalysed by lipoyl(octanoyl) transferase: TE10_09125.
4) [Glycine cleavage system H]-N6-octanoyl-L-lysine => Dihydrolipoylprotein. [Glycine cleavage system H]-N6-octanoyl-L-lysine + [Fe-S] cluster scaffold protein carrying a [4Fe-4S]2+ cluster + 2 S-Adenosyl-L-methionine + 2 Reduced [2Fe-2S] ferredoxin + 8 H+ <=> Dihydrolipoylprotein + [Fe-S] cluster scaffold protein + 2 Hydrogen sulfide + 4 Fe2+ + 2 L-Methionine + 2 5'-Deoxyadenosine + 2 Oxidized [2Fe-2S] ferredoxin (R12424, EC 2.8.1.8). Catalysed by lipoyl synthase: TE10_09115.

## Glutathione biosynthesis, glutamate => glutathione (module M00118, complete in this genome)
1) L-Glutamate => gamma-L-Glutamyl-L-cysteine. ATP + L-Glutamate + L-Cysteine <=> ADP + Orthophosphate + gamma-L-Glutamyl-L-cysteine (R00894, EC 6.3.2.2). Catalysed by glutamate---cysteine ligase: TE10_21945.
2) gamma-L-Glutamyl-L-cysteine => Glutathione. ATP + gamma-L-Glutamyl-L-cysteine + Glycine <=> ADP + Orthophosphate + Glutathione (R00497, EC 6.3.2.3). Catalysed by glutathione synthase: TE10_23810.

## C1-unit interconversion, prokaryotes (module M00140, partly present)
1) Tetrahydrofolate => 5,10-Methylenetetrahydrofolate. 5,10-Methylenetetrahydrofolate + Glycine + H2O <=> Tetrahydrofolate + L-Serine (R00945, EC 2.1.2.1). Catalysed by glycine hydroxymethyltransferase: TE10_21235.
2) 5,10-Methylenetetrahydrofolate <=> 5,10-Methenyltetrahydrofolate. 5,10-Methylenetetrahydrofolate + NADP+ <=> 5,10-Methenyltetrahydrofolate + NADPH (R01220, EC 1.5.1.5). Catalysed by methylenetetrahydrofolate dehydrogenase (NADP+) / methenyltetrahydrofolate cyclohydrolase: TE10_08180.
3) 5,10-Methenyltetrahydrofolate <=> 10-Formyltetrahydrofolate. 5,10-Methenyltetrahydrofolate + H2O <=> 10-Formyltetrahydrofolate + H+ (R01655, EC 3.5.4.9). Catalysed by methylenetetrahydrofolate dehydrogenase (NADP+) / methenyltetrahydrofolate cyclohydrolase: TE10_08180.
4) 10-Formyltetrahydrofolate => Tetrahydrofolate. Reaction R00943. No gene is listed for this step.

## Further reactions
* Coproporphyrin III => Fe-coproporphyrin III. Fe-coproporphyrin III + 2 H+ <=> Coproporphyrin III + Fe2+ (R11329, EC 4.99.1.9). Catalysed by protoporphyrin/coproporphyrin ferrochelatase: TE10_08025.
* D-Fructose 6-phosphate => D-Mannose 6-phosphate. D-Mannose 6-phosphate <=> D-Fructose 6-phosphate (R00772, EC 5.3.1.8). Catalysed by mannose-6-phosphate isomerase: TE10_15995.
* D-Glucose 1-phosphate => UDP-glucose. UTP + D-Glucose 1-phosphate <=> Diphosphate + UDP-glucose (R00289, EC 2.7.7.9). Catalysed by UTP--glucose-1-phosphate uridylyltransferase: TE10_17490, TE10_19310.
* UDP-glucose => UDP-glucuronate. UDP-glucose + H2O + 2 NAD+ <=> UDP-glucuronate + 2 NADH + 2 H+ (R00286, EC 1.1.1.22). Catalysed by UDPglucose 6-dehydrogenase: TE10_19240.
* L-Gulonate => L-Gulono-1,4-lactone. L-Gulono-1,4-lactone + H2O <=> L-Gulonate (R02933, EC 3.1.1.17). Catalysed by gluconolactonase: TE10_01340.
* Thiamin monophosphate => Thiamine. Thiamin monophosphate + H2O <=> Thiamine + Orthophosphate (R02135, EC 3.1.3.1). Catalysed by alkaline phosphatase: TE10_07395.
* 3-Aminopropanal => beta-Alanine. 3-Aminopropanal + NAD+ + H2O <=> beta-Alanine + NADH + H+ (R00904, EC 1.2.1.3). Catalysed by aldehyde dehydrogenase (NAD+): TE10_20355.
* 8-Amino-7-(carboxyamino)nonanoate => Dethiobiotin. 8-Amino-7-(carboxyamino)nonanoate + ATP <=> Dethiobiotin + ADP + Orthophosphate (R12934, EC 6.3.3.3). Catalysed by dethiobiotin synthetase: bioD, TE10_15690.
* Chorismate => 4-Amino-4-deoxychorismate. Chorismate + L-Glutamine <=> 4-Amino-4-deoxychorismate + L-Glutamate (R01716, EC 2.6.1.85). Catalysed by para-aminobenzoate synthetase component II: TE10_00335; para-aminobenzoate synthetase component I: pabB (TE10_18150).
* 4-Amino-4-deoxychorismate => 4-Aminobenzoate. 4-Amino-4-deoxychorismate <=> 4-Aminobenzoate + Pyruvate (R05553, EC 4.1.3.38). Catalysed by 4-amino-4-deoxychorismate lyase: TE10_11365.
* Phylloquinone => Phylloquinol. Phylloquinone + NADH + H+ <=> Phylloquinol + NAD+ (R03816, EC 1.6.5.2). Catalysed by NAD(P)H dehydrogenase (quinone): TE10_04195, TE10_05330; NAD(P)H dehydrogenase (quinone): TE10_11050; NAD(P)H dehydrogenase (quinone): TE10_04505.
* Heme => Heme O. Heme + H2O + trans,trans-Farnesyl diphosphate <=> Heme O + Diphosphate (R07411, EC 2.5.1.141). Catalysed by heme o synthase: TE10_07700.
* GTP => 7,8-Dihydroneopterin 3'-triphosphate. GTP + H2O <=> 7,8-Dihydroneopterin 3'-triphosphate + Formate (R00424, EC 3.5.4.16). Catalysed by GTP cyclohydrolase IA: folE.
* 7,8-Dihydroneopterin 3'-triphosphate => 6-Pyruvoyltetrahydropterin. 7,8-Dihydroneopterin 3'-triphosphate <=> 6-Pyruvoyltetrahydropterin + Triphosphate (R04286, EC 4.2.3.12). Catalysed by 6-pyruvoyltetrahydropterin/6-carboxytetrahydropterin synthase: TE10_22500.
* 4-Methyl-5-(2-phosphooxyethyl)thiazole + 4-Amino-5-hydroxymethyl-2-methylpyrimidine diphosphate => Thiamin monophosphate. 4-Amino-5-hydroxymethyl-2-methylpyrimidine diphosphate + 4-Methyl-5-(2-phosphooxyethyl)thiazole <=> Diphosphate + Thiamin monophosphate (R03223, EC 2.5.1.3). Catalysed by thiamine-phosphate pyrophosphorylase: TE10_03495.
* Menaquinone => Menaquinol. Menaquinone + H+ + NADH <=> Menaquinol + NAD+ (R02964, EC 1.6.5.2). Catalysed by NAD(P)H dehydrogenase (quinone): TE10_04195, TE10_05330; NAD(P)H dehydrogenase (quinone): TE10_11050; NAD(P)H dehydrogenase (quinone): TE10_04505.
* NAD+ => NADP+. ATP + NAD+ <=> ADP + NADP+ (R00104, EC 2.7.1.23). Catalysed by NAD+ kinase: ppnK (TE10_21560).
* Dihydrofolate <=> Folate. Dihydrofolate + NAD+ <=> Folate + NADH + H+ (R02235, EC 1.5.1.3). Catalysed by dihydrofolate reductase: folA.
* Folate => Tetrahydrofolate. Tetrahydrofolate + 2 NAD+ <=> Folate + 2 NADH + 2 H+ (R00937, EC 1.5.1.3). Catalysed by dihydrofolate reductase: folA.
* Tetrahydrofolate <=> THF-L-glutamate. ATP + Tetrahydrofolate + L-Glutamate <=> ADP + Orthophosphate + THF-L-glutamate (R00942, EC 6.3.2.17). Catalysed by dihydrofolate synthase / folylpolyglutamate synthase: TE10_20440.
* Folate => Tetrahydrofolate. Tetrahydrofolate + 2 NADP+ <=> Folate + 2 NADPH + 2 H+ (R00940, EC 1.5.1.3). Catalysed by dihydrofolate reductase: folA.
* Dihydrofolate <=> Folate. Dihydrofolate + NADP+ <=> Folate + NADPH + H+ (R02236, EC 1.5.1.3). Catalysed by dihydrofolate reductase: folA.
* UDP-glucuronate <=> UDP-D-galacturonate (R01385, EC 5.1.3.6). Catalysed by UDP-glucuronate 4-epimerase: TE10_19215.
* Thiamine => 5-(2-Hydroxyethyl)-4-methylthiazole + 4-Amino-5-hydroxymethyl-2-methylpyrimidine. Thiamine + H2O <=> 4-Amino-5-hydroxymethyl-2-methylpyrimidine + 5-(2-Hydroxyethyl)-4-methylthiazole + H+ (R02133, EC 3.5.99.2). Catalysed by thiaminase (transcriptional activator TenA): TE10_11940, TE10_14155.
* 4-Amino-5-hydroxymethyl-2-methylpyrimidine => 4-Amino-2-methyl-5-(phosphooxymethyl)pyrimidine. ATP + 4-Amino-5-hydroxymethyl-2-methylpyrimidine <=> ADP + 4-Amino-2-methyl-5-(phosphooxymethyl)pyrimidine (R03471, EC 2.7.1.49). Catalysed by hydroxymethylpyrimidine/phosphomethylpyrimidine kinase: TE10_19510.
* 5-(2-Hydroxyethyl)-4-methylthiazole => 4-Methyl-5-(2-phosphooxyethyl)thiazole. ATP + 5-(2-Hydroxyethyl)-4-methylthiazole <=> ADP + 4-Methyl-5-(2-phosphooxyethyl)thiazole (R04448, EC 2.7.1.50). Catalysed by hydroxyethylthiazole kinase: TE10_19515.
* Enzyme N6-(dihydrolipoyl)lysine <=> Enzyme N6-(lipoyl)lysine. Enzyme N6-(dihydrolipoyl)lysine + NAD+ <=> Enzyme N6-(lipoyl)lysine + NADH + H+ (R07618, EC 1.8.1.4). Catalysed by dihydrolipoyl dehydrogenase: TE10_06350, TE10_14415.
* Pyridoxal <=> Pyridoxal phosphate. ATP + Pyridoxal <=> ADP + Pyridoxal phosphate (R00174, EC 2.7.1.35). Catalysed by pyridoxine kinase: TE10_16130, pdxK (TE10_20785).
* L-Methionine => S-Adenosyl-L-methionine. Orthophosphate + Diphosphate + S-Adenosyl-L-methionine <=> ATP + L-Methionine + H2O (R00177, EC 2.5.1.6). Catalysed by S-adenosylmethionine synthetase: TE10_23785.
* Nicotinamide => Nicotinate. Nicotinamide + H2O <=> Nicotinate + Ammonia (R01268, EC 3.5.1.19). Catalysed by nicotinamidase/pyrazinamidase: TE10_12140.
* Nicotinate => Nicotinate D-ribonucleotide. Nicotinate D-ribonucleotide + Diphosphate + ADP + Orthophosphate <=> Nicotinate + 5-Phospho-alpha-D-ribose 1-diphosphate + ATP + H2O + H+ (R01724, EC 6.3.4.21). Catalysed by nicotinate phosphoribosyltransferase: TE10_10520.
* Cob(I)alamin => Cobamide coenzyme. ATP + Cob(I)alamin <=> Triphosphate + Cobamide coenzyme (R01492, EC 2.5.1.17). Catalysed by cob(I)alamin adenosyltransferase: TE10_12510.
* Pyridoxine <=> Pyridoxine phosphate. ATP + Pyridoxine <=> ADP + Pyridoxine phosphate (R01909, EC 2.7.1.35). Catalysed by pyridoxine kinase: TE10_16130, pdxK.
* L-Cysteine => [Enzyme]-S-sulfanylcysteine. [Enzyme]-cysteine + L-Cysteine <=> [Enzyme]-S-sulfanylcysteine + L-Alanine (R07460, EC 2.8.1.7). Catalysed by cysteine desulfurase: TE10_14835, TE10_21170.
* Octanoic acid => [Lipoyl-carrier protein E2]-N6-octanoyl-L-lysine. ATP + Octanoic acid + Lipoyl-carrier protein E2 <=> [Lipoyl-carrier protein E2]-N6-octanoyl-L-lysine + AMP + Diphosphate (R12429, EC 6.3.1.20). Catalysed by lipoate---protein ligase: lplA (TE10_05705).
* 7,8-Dihydrobiopterin => Tetrahydrobiopterin. Tetrahydrobiopterin + NADP+ <=> 7,8-Dihydrobiopterin + NADPH + H+ (R11765, EC 1.5.1.3). Catalysed by dihydrofolate reductase: folA.
* THF-polyglutamate <=> THF-polyglutamate. ATP + THF-polyglutamate(n) + L-Glutamate <=> ADP + Orthophosphate + THF-polyglutamate(n+1) (R04241, EC 6.3.2.17). Catalysed by dihydrofolate synthase / folylpolyglutamate synthase: TE10_20440.

## Other genes on the map
* TE10_24785: hypothetical protein [K24843]

## Modules complete in this genome
* Riboflavin biosynthesis, plants and bacteria, GTP => riboflavin/FMN/FAD (M00125)
* Tetrahydrofolate biosynthesis, GTP => THF (M00126)
* Thiamine biosynthesis, prokaryotes, AIR (+ DXP/tyrosine) => TMP/TPP (M00127)
* Adenine ribonucleotide biosynthesis, IMP => ADP,ATP (M00049)
* De novo pyrimidine biosynthesis, glutamine (+ PRPP) => UMP (M00051)
* Pyrimidine ribonucleotide biosynthesis, UMP => UDP/UTP,CDP/CTP (M00052)
* NAD biosynthesis, aspartate => quinolinate => NAD (M00115)
* Menaquinone biosynthesis, chorismate (+ polyprenyl-PP) => menaquinol (M00116)
* Ubiquinone biosynthesis, prokaryotes, chorismate (+ polyprenyl-PP) => ubiquinol (M00117)
* Glutathione biosynthesis, glutamate => glutathione (M00118)
* Pantothenate biosynthesis, valine/L-aspartate => pantothenate (M00119)
* Coenzyme A biosynthesis, pantothenate => CoA (M00120)
* Heme biosynthesis, plants and bacteria, glutamate => heme (M00121)
* Cobalamin biosynthesis, cobyrinate a,c-diamide => cobalamin (M00122)
* Biotin biosynthesis, pimeloyl-ACP/CoA => biotin (M00123)
* Pyridoxal phosphate biosynthesis, erythrose-4P => pyridoxal-P (M00124)
* Pimeloyl-ACP biosynthesis, BioC-BioH pathway, malonyl-ACP => pimeloyl-ACP (M00572)
* Siroheme biosynthesis, glutamyl-tRNA => siroheme (M00846)
* Lipoic acid biosynthesis, plants and bacteria, octanoyl-ACP => dihydrolipoyl-E2/H (M00881)
* Molybdenum cofactor biosynthesis, GTP => molybdenum cofactor (M00880)
* Ubiquinone biosynthesis, O2-independent, prokaryotes, chorismate (+ polyprenyl-PP) => ubiquinol (M00989)
